# Biosynthesis of cofactors - Candidatus Wolfebacteria bacterium GW2011_GWB1_47_1
KEGG pathway pwo01240
Organism: Candidatus Wolfebacteria bacterium GW2011_GWB1_47_1 (Prokaryotes > Bacteria > Bacteria incertae sedis > Bacteria candidate phyla)
The steps and any description are KEGG's general ones. This genome's genes are matched to them by orthology.
Only part of this genome's gene assignments is listed here.
Class: Pathway map

Pyrimidine ribonucleotide biosynthesis, UMP => UDP/UTP,CDP/CTP (module M00052, partly present):
(1) UMP <=> UDP. Reaction R00158.
(2) UDP <=> UTP. ATP + UDP <=> ADP + UTP (R00156, EC 2.7.4.6). Catalysed by nucleoside-diphosphate kinase: UX70_C0001G0273.
(3) UTP => CTP. ATP + UTP + Ammonia <=> ADP + Orthophosphate + CTP (R00571, EC 6.3.4.2). Catalysed by CTP synthase: pyrG (UX70_C0001G0371). Alternatively: ATP + UTP + L-Glutamine + H2O <=> ADP + Orthophosphate + CTP + L-Glutamate (R00573, EC 6.3.4.2). Catalysed by CTP synthase: pyrG.
(4) CTP <=> CDP. ATP + CDP <=> ADP + CTP (R00570, EC 2.7.4.6). Catalysed by nucleoside-diphosphate kinase: UX70_C0001G0273.

Adenine ribonucleotide biosynthesis, IMP => ADP,ATP (module M00049, partly present):
(1) IMP => N6-(1,2-Dicarboxyethyl)-AMP. Reaction R01135.
(2) N6-(1,2-Dicarboxyethyl)-AMP => AMP. Reaction R01083.
(3) AMP => ADP. ATP + AMP <=> 2 ADP (R00127, EC 2.7.4.3). Catalysed by adenylate kinase: UX70_C0001G0836.
(4) ADP => ATP. ATP + NDP <=> ADP + Nucleoside triphosphate (R00331, EC 2.7.4.6). Catalysed by nucleoside-diphosphate kinase: UX70_C0001G0273.

Further reactions:
  L-Glutamate => L-Glutamyl-tRNA(Glu). tRNA(Glu) + L-Glutamate + ATP <=> L-Glutamyl-tRNA(Glu) + Diphosphate + AMP (R05578, EC 6.1.1.24). Catalysed by nondiscriminating glutamyl-tRNA synthetase: UX70_C0001G0672.
  3-Ketoglutaryl-[acp] methyl ester => 3-Hydroxyglutaryl-[acp] methyl ester. 3-Ketoglutaryl-[acp] methyl ester + NADPH + H+ <=> 3-Hydroxyglutaryl-[acp] methyl ester + NADP+ (R10116, EC 1.1.1.100). Catalysed by 3-oxoacyl-[acyl-carrier protein] reductase: UX70_C0001G0501.
  3-Ketopimeloyl-[acp] methyl ester => 3-Hydroxypimeloyl-[acp] methyl ester. 3-Ketopimeloyl-[acp] methyl ester + NADPH + H+ <=> 3-Hydroxypimeloyl-[acp] methyl ester + NADP+ (R10120, EC 1.1.1.100). Catalysed by 3-oxoacyl-[acyl-carrier protein] reductase: UX70_C0001G0501.
  Cob(II)yrinate a,c diamide => Adenosyl cobyrinate a,c diamide. 2 ATP + 2 Cob(II)yrinate a,c diamide + [Reduced NADPH---hemoprotein reductase] <=> 2 Triphosphate + 2 Adenosyl cobyrinate a,c diamide + [Oxidized NADPH---hemoprotein reductase] (R12184, EC 2.5.1.17). Catalysed by cob(I)alamin adenosyltransferase: UX70_C0001G0246.
  D-Fructose 6-phosphate => D-Mannose 6-phosphate. D-Mannose 6-phosphate <=> D-Fructose 6-phosphate (R00772, EC 5.3.1.8). Catalysed by mannose-6-phosphate isomerase: UX70_C0001G0403.
  Dihydrofolate <=> Tetrahydrofolate. Tetrahydrofolate + NAD+ <=> Dihydrofolate + NADH + H+ (R00936, EC 1.5.1.3). Catalysed by dihydrofolate reductase: UX70_C0001G0869.
  Dihydrofolate <=> Tetrahydrofolate. Tetrahydrofolate + NADP+ <=> Dihydrofolate + NADPH + H+ (R00939, EC 1.5.1.3). Catalysed by dihydrofolate reductase: UX70_C0001G0869.
  (S)-Dihydroorotate => Orotate. (S)-Dihydroorotate + Quinone <=> Orotate + Hydroquinone (R01868, EC 1.3.5.2). Catalysed by dihydroorotate dehydrogenase: UX70_C0001G0717.
  Orotidine 5'-phosphate => UMP. Orotidine 5'-phosphate <=> UMP + CO2 (R00965, EC 4.1.1.23). Catalysed by orotidine-5'-phosphate decarboxylase: UX70_C0001G0383.
  5,10-Methylenetetrahydrofolate <=> 5,10-Methenyltetrahydrofolate. 5,10-Methylenetetrahydrofolate + NADP+ <=> 5,10-Methenyltetrahydrofolate + NADPH (R01220, EC 1.5.1.5). Catalysed by methylenetetrahydrofolate dehydrogenase (NADP+) / methenyltetrahydrofolate cyclohydrolase: folD (UX70_C0001G0042).
  5,10-Methenyltetrahydrofolate <=> 10-Formyltetrahydrofolate. 5,10-Methenyltetrahydrofolate + H2O <=> 10-Formyltetrahydrofolate + H+ (R01655, EC 3.5.4.9). Catalysed by methylenetetrahydrofolate dehydrogenase (NADP+) / methenyltetrahydrofolate cyclohydrolase: folD.
  NAD+ => NADP+. ATP + NAD+ <=> ADP + NADP+ (R00104, EC 2.7.1.23). Catalysed by NAD+ kinase: UX70_C0001G0545.
  Dihydrofolate <=> Folate. Dihydrofolate + NAD+ <=> Folate + NADH + H+ (R02235, EC 1.5.1.3). Catalysed by dihydrofolate reductase: UX70_C0001G0869.
  Folate => Tetrahydrofolate. Tetrahydrofolate + 2 NAD+ <=> Folate + 2 NADH + 2 H+ (R00937, EC 1.5.1.3). Catalysed by dihydrofolate reductase: UX70_C0001G0869.
  Folate => Tetrahydrofolate. Tetrahydrofolate + 2 NADP+ <=> Folate + 2 NADPH + 2 H+ (R00940, EC 1.5.1.3). Catalysed by dihydrofolate reductase: UX70_C0001G0869.
  Dihydrofolate <=> Folate. Dihydrofolate + NADP+ <=> Folate + NADPH + H+ (R02236, EC 1.5.1.3). Catalysed by dihydrofolate reductase: UX70_C0001G0869.
  Nicotinate => Nicotinate D-ribonucleotide. Nicotinate D-ribonucleotide + Diphosphate + ADP + Orthophosphate <=> Nicotinate + 5-Phospho-alpha-D-ribose 1-diphosphate + ATP + H2O + H+ (R01724, EC 6.3.4.21). Catalysed by nicotinate phosphoribosyltransferase: UX70_C0001G0163.
  Cob(I)alamin => Cobamide coenzyme. ATP + Cob(I)alamin <=> Triphosphate + Cobamide coenzyme (R01492, EC 2.5.1.17). Catalysed by cob(I)alamin adenosyltransferase: UX70_C0001G0246.
  L-Cysteine => [Enzyme]-S-sulfanylcysteine. [Enzyme]-cysteine + L-Cysteine <=> [Enzyme]-S-sulfanylcysteine + L-Alanine (R07460, EC 2.8.1.7). Catalysed by cysteine desulfurase: UX70_C0001G0373.
  7,8-Dihydrobiopterin => Tetrahydrobiopterin. Tetrahydrobiopterin + NADP+ <=> 7,8-Dihydrobiopterin + NADPH + H+ (R11765, EC 1.5.1.3). Catalysed by dihydrofolate reductase: UX70_C0001G0869.
